MetaCyc:L-proline biosynthesis III (from L-ornithine) in an organism or community that the file does not name
Subsystem of Model Exported from COBRA Toolbox (emilpaulitz/PCM), a genome-scale metabolic model of an organism or community that the file does not name. It holds 4 reactions.

- alpha-Ketoglutarate, 2-Oxoglutarate + L-Ornithine + H+, proton + 0.44804 prot_standard -> Glutamate + L-glutamic in the chloroplast. L-ornithine:2-oxo-acid aminotransferase (EC 2.6.1.13), no gene assigned. Rhea 25160, 25161; KEGG R00667; MetaNetX MNXR102220. Evidence and GPR from Uniprot or BRENDA
- Glutamate + L-glutamic + 0.44804 prot_standard -> alpha-Ketoglutarate, 2-Oxoglutarate + L-Ornithine + H+, proton in the chloroplast. L-ornithine:2-oxo-acid aminotransferase (reversible) (EC 2.6.1.13), no gene assigned. Rhea 25160, 25161; KEGG R00667; MetaNetX MNXR102220. Evidence and GPR from Uniprot or BRENDA
- H2O, water + H+, proton + (S)-1-pyrroline-5-carboxylate -> L-glutamic in the chloroplast. (spontaneous) (reversible), no gene assigned. Rhea 28234, 28235; KEGG R03314; MetaNetX MNXR153703.
- L-glutamic -> H2O, water + H+, proton + (S)-1-pyrroline-5-carboxylate in the chloroplast. (spontaneous), no gene assigned. Rhea 28234, 28235; KEGG R03314; MetaNetX MNXR153703.